Organism: Homo sapiens

## Associated metabolites
PA(22:6(4Z,7Z,10Z,13Z,16Z,19Z)/18:3(9Z,12Z,15Z)); PA(22:6(4Z,7Z,10Z,13Z,16Z,19Z)/18:4(6Z,9Z,12Z,15Z)); PA(22:6(4Z,7Z,10Z,13Z,16Z,19Z)/20:0); PA(22:6(4Z,7Z,10Z,13Z,16Z,19Z)/20:1(11Z)); PA(22:6(4Z,7Z,10Z,13Z,16Z,19Z)/20:2(11Z,14Z)); PA(22:6(4Z,7Z,10Z,13Z,16Z,19Z)/20:3(5Z,11Z,14Z)-O(8,9)); PA(22:6(4Z,7Z,10Z,13Z,16Z,19Z)/20:3(5Z,8Z,11Z)); PA(22:6(4Z,7Z,10Z,13Z,16Z,19Z)/20:3(5Z,8Z,11Z)-O(14R,15S)); PA(22:6(4Z,7Z,10Z,13Z,16Z,19Z)/20:3(5Z,8Z,14Z)-O(11S,12R)); PA(22:6(4Z,7Z,10Z,13Z,16Z,19Z)/20:3(6,8,11)-OH(5)); PA(22:6(4Z,7Z,10Z,13Z,16Z,19Z)/20:3(8Z,11Z,14Z)); PA(22:6(4Z,7Z,10Z,13Z,16Z,19Z)/20:3(8Z,11Z,14Z)-2OH(5,6)); PA(22:6(4Z,7Z,10Z,13Z,16Z,19Z)/20:3(8Z,11Z,14Z)-O(5,6)); PA(22:6(4Z,7Z,10Z,13Z,16Z,19Z)/20:4(5E,8Z,12Z,14Z)-OH(11R)); PA(22:6(4Z,7Z,10Z,13Z,16Z,19Z)/20:4(5Z,7E,11Z,14Z)-OH(9)); PA(22:6(4Z,7Z,10Z,13Z,16Z,19Z)/20:4(5Z,8Z,10E,14Z)-OH(12S)); PA(22:6(4Z,7Z,10Z,13Z,16Z,19Z)/20:4(5Z,8Z,11Z,13E)+=O(15)); PA(22:6(4Z,7Z,10Z,13Z,16Z,19Z)/20:4(5Z,8Z,11Z,13E)-OH(15S)); PA(22:6(4Z,7Z,10Z,13Z,16Z,19Z)/20:4(5Z,8Z,11Z,14Z)); PA(22:6(4Z,7Z,10Z,13Z,16Z,19Z)/20:4(5Z,8Z,11Z,14Z)-OH(16R)); PA(22:6(4Z,7Z,10Z,13Z,16Z,19Z)/20:4(5Z,8Z,11Z,14Z)-OH(17)); PA(22:6(4Z,7Z,10Z,13Z,16Z,19Z)/20:4(5Z,8Z,11Z,14Z)-OH(18R)); PA(22:6(4Z,7Z,10Z,13Z,16Z,19Z)/20:4(5Z,8Z,11Z,14Z)-OH(19S)); PA(22:6(4Z,7Z,10Z,13Z,16Z,19Z)/20:4(5Z,8Z,11Z,14Z)-OH(20)); PA(22:6(4Z,7Z,10Z,13Z,16Z,19Z)/20:4(6E,8Z,11Z,13E)-2OH(5S,15S)); PA(22:6(4Z,7Z,10Z,13Z,16Z,19Z)/20:4(6E,8Z,11Z,14Z)+=O(5)); PA(22:6(4Z,7Z,10Z,13Z,16Z,19Z)/20:4(6E,8Z,11Z,14Z)-OH(5S)); PA(22:6(4Z,7Z,10Z,13Z,16Z,19Z)/20:4(6Z,8E,10E,14Z)-2OH(5S,12R)); PA(22:6(4Z,7Z,10Z,13Z,16Z,19Z)/20:4(7E,9E,11Z,13E)-3OH(5S,6R,15S)); PA(22:6(4Z,7Z,10Z,13Z,16Z,19Z)/20:4(8Z,11Z,14Z,17Z)); PA(22:6(4Z,7Z,10Z,13Z,16Z,19Z)/20:4(8Z,11Z,14Z,17Z)-2OH(5S,6R)); PA(22:6(4Z,7Z,10Z,13Z,16Z,19Z)/20:5(5Z,8Z,10E,14Z,17Z)-OH(12)); PA(22:6(4Z,7Z,10Z,13Z,16Z,19Z)/20:5(5Z,8Z,11Z,14Z,16E)-OH(18)); PA(22:6(4Z,7Z,10Z,13Z,16Z,19Z)/20:5(5Z,8Z,11Z,14Z,16E)-OH(18R)); PA(22:6(4Z,7Z,10Z,13Z,16Z,19Z)/20:5(5Z,8Z,11Z,14Z,17Z)); PA(22:6(4Z,7Z,10Z,13Z,16Z,19Z)/20:5(6E,8Z,11Z,14Z,17Z)-OH(5)); PA(22:6(4Z,7Z,10Z,13Z,16Z,19Z)/20:5(7Z,9Z,11E,13E,17Z)-3OH(5,6,15)); PA(22:6(4Z,7Z,10Z,13Z,16Z,19Z)/22:0); PA(22:6(4Z,7Z,10Z,13Z,16Z,19Z)/22:1(13Z)); PA(22:6(4Z,7Z,10Z,13Z,16Z,19Z)/22:2(13Z,16Z)); PA(22:6(4Z,7Z,10Z,13Z,16Z,19Z)/22:4(7Z,10Z,13Z,16Z)); PA(22:6(4Z,7Z,10Z,13Z,16Z,19Z)/22:5(4Z,7Z,10Z,13Z,16Z)); PA(22:6(4Z,7Z,10Z,13Z,16Z,19Z)/22:5(4Z,7Z,10Z,13Z,19Z)-O(16,17)); PA(22:6(4Z,7Z,10Z,13Z,16Z,19Z)/22:5(7Z,10Z,13Z,16Z,19Z)); PA(22:6(4Z,7Z,10Z,13Z,16Z,19Z)/22:6(4Z,7Z,10Z,12E,16Z,19Z)-OH(14)); PA(22:6(4Z,7Z,10Z,13Z,16Z,19Z)/22:6(4Z,7Z,10Z,13E,15E,19Z)-OH(17)); PA(22:6(4Z,7Z,10Z,13Z,16Z,19Z)/22:6(4Z,7Z,10Z,13Z,16Z,19Z)); PA(22:6(4Z,7Z,10Z,13Z,16Z,19Z)/22:6(4Z,7Z,11E,13Z,15E,19Z)-2OH(10S,17)); PA(22:6(4Z,7Z,10Z,13Z,16Z,19Z)/22:6(4Z,8Z,10Z,13Z,16Z,19Z)-OH(7)); PA(22:6(4Z,7Z,10Z,13Z,16Z,19Z)/22:6(5Z,7Z,10Z,13Z,16Z,19Z)-OH(4)); PA(22:6(4Z,7Z,10Z,13Z,16Z,19Z)/22:6(5Z,8E,10Z,13Z,15E,19Z)-2OH(7S, 17S)); PA(22:6(4Z,7Z,10Z,13Z,16Z,19Z)/24:0); PA(22:6(4Z,7Z,10Z,13Z,16Z,19Z)/24:1(15Z)); PA(22:6(4Z,7Z,10Z,13Z,16Z,19Z)/5-iso PGF2VI); PA(22:6(4Z,7Z,10Z,13Z,16Z,19Z)/6 keto-PGF1alpha); PA(22:6(4Z,7Z,10Z,13Z,16Z,19Z)/LTE4); PA(22:6(4Z,7Z,10Z,13Z,16Z,19Z)/PGD1); PA(22:6(4Z,7Z,10Z,13Z,16Z,19Z)/PGD2); PA(22:6(4Z,7Z,10Z,13Z,16Z,19Z)/PGE1); PA(22:6(4Z,7Z,10Z,13Z,16Z,19Z)/PGE2); PA(22:6(4Z,7Z,10Z,13Z,16Z,19Z)/PGF1alpha); PA(22:6(4Z,7Z,10Z,13Z,16Z,19Z)/PGF2alpha); PA(22:6(4Z,7Z,10Z,13Z,16Z,19Z)/PGJ2); PA(22:6(4Z,7Z,10Z,13Z,16Z,19Z)/TXB2); PA(22:6(4Z,7Z,11E,13Z,15E,19Z)-2OH(10S,17)/10:0); PA(22:6(4Z,7Z,11E,13Z,15E,19Z)-2OH(10S,17)/12:0); PA(22:6(4Z,7Z,11E,13Z,15E,19Z)-2OH(10S,17)/13:0); PA(22:6(4Z,7Z,11E,13Z,15E,19Z)-2OH(10S,17)/14:0); PA(22:6(4Z,7Z,11E,13Z,15E,19Z)-2OH(10S,17)/14:1(9Z)); PA(22:6(4Z,7Z,11E,13Z,15E,19Z)-2OH(10S,17)/15:0); PA(22:6(4Z,7Z,11E,13Z,15E,19Z)-2OH(10S,17)/16:0); PA(22:6(4Z,7Z,11E,13Z,15E,19Z)-2OH(10S,17)/16:1(9Z)); PA(22:6(4Z,7Z,11E,13Z,15E,19Z)-2OH(10S,17)/17:0); PA(22:6(4Z,7Z,11E,13Z,15E,19Z)-2OH(10S,17)/18:0); PA(22:6(4Z,7Z,11E,13Z,15E,19Z)-2OH(10S,17)/18:1(11Z)); PA(22:6(4Z,7Z,11E,13Z,15E,19Z)-2OH(10S,17)/18:1(9Z)); PA(22:6(4Z,7Z,11E,13Z,15E,19Z)-2OH(10S,17)/18:2(9Z,11Z)); PA(22:6(4Z,7Z,11E,13Z,15E,19Z)-2OH(10S,17)/18:2(9Z,12Z)); PA(22:6(4Z,7Z,11E,13Z,15E,19Z)-2OH(10S,17)/18:3(6Z,9Z,12Z)); PA(22:6(4Z,7Z,11E,13Z,15E,19Z)-2OH(10S,17)/18:3(9Z,12Z,15Z)); PA(22:6(4Z,7Z,11E,13Z,15E,19Z)-2OH(10S,17)/18:4(6Z,9Z,12Z,15Z)); PA(22:6(4Z,7Z,11E,13Z,15E,19Z)-2OH(10S,17)/19:0); PA(22:6(4Z,7Z,11E,13Z,15E,19Z)-2OH(10S,17)/19:2(10Z,13Z)); PA(22:6(4Z,7Z,11E,13Z,15E,19Z)-2OH(10S,17)/20:0); PA(22:6(4Z,7Z,11E,13Z,15E,19Z)-2OH(10S,17)/20:1(11Z)); PA(22:6(4Z,7Z,11E,13Z,15E,19Z)-2OH(10S,17)/20:2(11Z,14Z)); PA(22:6(4Z,7Z,11E,13Z,15E,19Z)-2OH(10S,17)/20:3(5Z,8Z,11Z)); PA(22:6(4Z,7Z,11E,13Z,15E,19Z)-2OH(10S,17)/20:3(8Z,11Z,14Z)); PA(22:6(4Z,7Z,11E,13Z,15E,19Z)-2OH(10S,17)/20:4(5Z,8Z,11Z,14Z)); PA(22:6(4Z,7Z,11E,13Z,15E,19Z)-2OH(10S,17)/20:4(8Z,11Z,14Z,17Z)); PA(22:6(4Z,7Z,11E,13Z,15E,19Z)-2OH(10S,17)/20:5(5Z,8Z,11Z,14Z,17Z)); PA(22:6(4Z,7Z,11E,13Z,15E,19Z)-2OH(10S,17)/21:0); PA(22:6(4Z,7Z,11E,13Z,15E,19Z)-2OH(10S,17)/22:0); PA(22:6(4Z,7Z,11E,13Z,15E,19Z)-2OH(10S,17)/22:1(13Z)); PA(22:6(4Z,7Z,11E,13Z,15E,19Z)-2OH(10S,17)/22:2(13Z,16Z)); PA(22:6(4Z,7Z,11E,13Z,15E,19Z)-2OH(10S,17)/22:4(7Z,10Z,13Z,16Z)); PA(22:6(4Z,7Z,11E,13Z,15E,19Z)-2OH(10S,17)/22:5(4Z,7Z,10Z,13Z,16Z)); PA(22:6(4Z,7Z,11E,13Z,15E,19Z)-2OH(10S,17)/22:5(7Z,10Z,13Z,16Z,19Z)); PA(22:6(4Z,7Z,11E,13Z,15E,19Z)-2OH(10S,17)/22:6(4Z,7Z,10Z,13Z,16Z,19Z)); PA(22:6(4Z,7Z,11E,13Z,15E,19Z)-2OH(10S,17)/24:0); PA(22:6(4Z,7Z,11E,13Z,15E,19Z)-2OH(10S,17)/24:1(15Z)); PA(22:6(4Z,7Z,11E,13Z,15E,19Z)-2OH(10S,17)/2:0); PA(22:6(4Z,7Z,11E,13Z,15E,19Z)-2OH(10S,17)/8:0); PA(22:6(4Z,7Z,11E,13Z,15E,19Z)-2OH(10S,17)/a-13:0); PA(22:6(4Z,7Z,11E,13Z,15E,19Z)-2OH(10S,17)/a-15:0); PA(22:6(4Z,7Z,11E,13Z,15E,19Z)-2OH(10S,17)/a-17:0); PA(22:6(4Z,7Z,11E,13Z,15E,19Z)-2OH(10S,17)/a-21:0); PA(22:6(4Z,7Z,11E,13Z,15E,19Z)-2OH(10S,17)/a-25:0); PA(22:6(4Z,7Z,11E,13Z,15E,19Z)-2OH(10S,17)/i-12:0); PA(22:6(4Z,7Z,11E,13Z,15E,19Z)-2OH(10S,17)/i-13:0); PA(22:6(4Z,7Z,11E,13Z,15E,19Z)-2OH(10S,17)/i-14:0); PA(22:6(4Z,7Z,11E,13Z,15E,19Z)-2OH(10S,17)/i-15:0); PA(22:6(4Z,7Z,11E,13Z,15E,19Z)-2OH(10S,17)/i-16:0); PA(22:6(4Z,7Z,11E,13Z,15E,19Z)-2OH(10S,17)/i-17:0); PA(22:6(4Z,7Z,11E,13Z,15E,19Z)-2OH(10S,17)/i-18:0); PA(22:6(4Z,7Z,11E,13Z,15E,19Z)-2OH(10S,17)/i-19:0); PA(22:6(4Z,7Z,11E,13Z,15E,19Z)-2OH(10S,17)/i-20:0); PA(22:6(4Z,7Z,11E,13Z,15E,19Z)-2OH(10S,17)/i-21:0); PA(22:6(4Z,7Z,11E,13Z,15E,19Z)-2OH(10S,17)/i-22:0); PA(22:6(4Z,7Z,11E,13Z,15E,19Z)-2OH(10S,17)/i-24:0); PA(22:6(4Z,7Z,11E,13Z,15E,19Z)-2OH(10S,17)/P-16:0); PA(22:6(4Z,8Z,10Z,13Z,16Z,19Z)-OH(7)/10:0); PA(22:6(4Z,8Z,10Z,13Z,16Z,19Z)-OH(7)/12:0); PA(22:6(4Z,8Z,10Z,13Z,16Z,19Z)-OH(7)/13:0); PA(22:6(4Z,8Z,10Z,13Z,16Z,19Z)-OH(7)/14:0); PA(22:6(4Z,8Z,10Z,13Z,16Z,19Z)-OH(7)/14:1(9Z)); PA(22:6(4Z,8Z,10Z,13Z,16Z,19Z)-OH(7)/15:0); PA(22:6(4Z,8Z,10Z,13Z,16Z,19Z)-OH(7)/16:0); PA(22:6(4Z,8Z,10Z,13Z,16Z,19Z)-OH(7)/16:1(9Z)); PA(22:6(4Z,8Z,10Z,13Z,16Z,19Z)-OH(7)/17:0); PA(22:6(4Z,8Z,10Z,13Z,16Z,19Z)-OH(7)/18:0); PA(22:6(4Z,8Z,10Z,13Z,16Z,19Z)-OH(7)/18:1(11Z)); PA(22:6(4Z,8Z,10Z,13Z,16Z,19Z)-OH(7)/18:1(9Z)); PA(22:6(4Z,8Z,10Z,13Z,16Z,19Z)-OH(7)/18:2(9Z,11Z)); PA(22:6(4Z,8Z,10Z,13Z,16Z,19Z)-OH(7)/18:2(9Z,12Z)); PA(22:6(4Z,8Z,10Z,13Z,16Z,19Z)-OH(7)/18:3(6Z,9Z,12Z)); PA(22:6(4Z,8Z,10Z,13Z,16Z,19Z)-OH(7)/18:3(9Z,12Z,15Z)); PA(22:6(4Z,8Z,10Z,13Z,16Z,19Z)-OH(7)/18:4(6Z,9Z,12Z,15Z)); PA(22:6(4Z,8Z,10Z,13Z,16Z,19Z)-OH(7)/19:0); PA(22:6(4Z,8Z,10Z,13Z,16Z,19Z)-OH(7)/19:2(10Z,13Z)); PA(22:6(4Z,8Z,10Z,13Z,16Z,19Z)-OH(7)/20:0); PA(22:6(4Z,8Z,10Z,13Z,16Z,19Z)-OH(7)/20:1(11Z)); PA(22:6(4Z,8Z,10Z,13Z,16Z,19Z)-OH(7)/20:2(11Z,14Z)); PA(22:6(4Z,8Z,10Z,13Z,16Z,19Z)-OH(7)/20:3(5Z,8Z,11Z)); PA(22:6(4Z,8Z,10Z,13Z,16Z,19Z)-OH(7)/20:3(8Z,11Z,14Z)); PA(22:6(4Z,8Z,10Z,13Z,16Z,19Z)-OH(7)/20:4(5Z,8Z,11Z,14Z)); PA(22:6(4Z,8Z,10Z,13Z,16Z,19Z)-OH(7)/20:4(8Z,11Z,14Z,17Z)); PA(22:6(4Z,8Z,10Z,13Z,16Z,19Z)-OH(7)/20:5(5Z,8Z,11Z,14Z,17Z)); PA(22:6(4Z,8Z,10Z,13Z,16Z,19Z)-OH(7)/21:0); PA(22:6(4Z,8Z,10Z,13Z,16Z,19Z)-OH(7)/22:0); PA(22:6(4Z,8Z,10Z,13Z,16Z,19Z)-OH(7)/22:1(13Z)); PA(22:6(4Z,8Z,10Z,13Z,16Z,19Z)-OH(7)/22:2(13Z,16Z)); PA(22:6(4Z,8Z,10Z,13Z,16Z,19Z)-OH(7)/22:4(7Z,10Z,13Z,16Z)); PA(22:6(4Z,8Z,10Z,13Z,16Z,19Z)-OH(7)/22:5(4Z,7Z,10Z,13Z,16Z)); PA(22:6(4Z,8Z,10Z,13Z,16Z,19Z)-OH(7)/22:5(7Z,10Z,13Z,16Z,19Z)); PA(22:6(4Z,8Z,10Z,13Z,16Z,19Z)-OH(7)/22:6(4Z,7Z,10Z,13Z,16Z,19Z)); PA(22:6(4Z,8Z,10Z,13Z,16Z,19Z)-OH(7)/24:0); PA(22:6(4Z,8Z,10Z,13Z,16Z,19Z)-OH(7)/24:1(15Z)); PA(22:6(4Z,8Z,10Z,13Z,16Z,19Z)-OH(7)/2:0); PA(22:6(4Z,8Z,10Z,13Z,16Z,19Z)-OH(7)/8:0); PA(22:6(4Z,8Z,10Z,13Z,16Z,19Z)-OH(7)/a-13:0); PA(22:6(4Z,8Z,10Z,13Z,16Z,19Z)-OH(7)/a-15:0); PA(22:6(4Z,8Z,10Z,13Z,16Z,19Z)-OH(7)/a-17:0); PA(22:6(4Z,8Z,10Z,13Z,16Z,19Z)-OH(7)/a-21:0); PA(22:6(4Z,8Z,10Z,13Z,16Z,19Z)-OH(7)/a-25:0); PA(22:6(4Z,8Z,10Z,13Z,16Z,19Z)-OH(7)/i-12:0); PA(22:6(4Z,8Z,10Z,13Z,16Z,19Z)-OH(7)/i-13:0); PA(22:6(4Z,8Z,10Z,13Z,16Z,19Z)-OH(7)/i-14:0); PA(22:6(4Z,8Z,10Z,13Z,16Z,19Z)-OH(7)/i-15:0); PA(22:6(4Z,8Z,10Z,13Z,16Z,19Z)-OH(7)/i-16:0); PA(22:6(4Z,8Z,10Z,13Z,16Z,19Z)-OH(7)/i-17:0); PA(22:6(4Z,8Z,10Z,13Z,16Z,19Z)-OH(7)/i-18:0); PA(22:6(4Z,8Z,10Z,13Z,16Z,19Z)-OH(7)/i-19:0); PA(22:6(4Z,8Z,10Z,13Z,16Z,19Z)-OH(7)/i-20:0); PA(22:6(4Z,8Z,10Z,13Z,16Z,19Z)-OH(7)/i-21:0); PA(22:6(4Z,8Z,10Z,13Z,16Z,19Z)-OH(7)/i-22:0); PA(22:6(4Z,8Z,10Z,13Z,16Z,19Z)-OH(7)/i-24:0); PA(22:6(4Z,8Z,10Z,13Z,16Z,19Z)-OH(7)/P-16:0); PA(22:6(5Z,7Z,10Z,13Z,16Z,19Z)-OH(4)/10:0); PA(22:6(5Z,7Z,10Z,13Z,16Z,19Z)-OH(4)/12:0); PA(22:6(5Z,7Z,10Z,13Z,16Z,19Z)-OH(4)/13:0); PA(22:6(5Z,7Z,10Z,13Z,16Z,19Z)-OH(4)/14:0); PA(22:6(5Z,7Z,10Z,13Z,16Z,19Z)-OH(4)/14:1(9Z)); PA(22:6(5Z,7Z,10Z,13Z,16Z,19Z)-OH(4)/15:0); PA(22:6(5Z,7Z,10Z,13Z,16Z,19Z)-OH(4)/16:0); PA(22:6(5Z,7Z,10Z,13Z,16Z,19Z)-OH(4)/16:1(9Z)); PA(22:6(5Z,7Z,10Z,13Z,16Z,19Z)-OH(4)/17:0); PA(22:6(5Z,7Z,10Z,13Z,16Z,19Z)-OH(4)/18:0); PA(22:6(5Z,7Z,10Z,13Z,16Z,19Z)-OH(4)/18:1(11Z)); PA(22:6(5Z,7Z,10Z,13Z,16Z,19Z)-OH(4)/18:1(9Z)); PA(22:6(5Z,7Z,10Z,13Z,16Z,19Z)-OH(4)/18:2(9Z,11Z)); PA(22:6(5Z,7Z,10Z,13Z,16Z,19Z)-OH(4)/18:2(9Z,12Z)); PA(22:6(5Z,7Z,10Z,13Z,16Z,19Z)-OH(4)/18:3(6Z,9Z,12Z)); PA(22:6(5Z,7Z,10Z,13Z,16Z,19Z)-OH(4)/18:3(9Z,12Z,15Z)); PA(22:6(5Z,7Z,10Z,13Z,16Z,19Z)-OH(4)/18:4(6Z,9Z,12Z,15Z)); PA(22:6(5Z,7Z,10Z,13Z,16Z,19Z)-OH(4)/19:0); PA(22:6(5Z,7Z,10Z,13Z,16Z,19Z)-OH(4)/19:2(10Z,13Z)); PA(22:6(5Z,7Z,10Z,13Z,16Z,19Z)-OH(4)/20:0); PA(22:6(5Z,7Z,10Z,13Z,16Z,19Z)-OH(4)/20:1(11Z)); PA(22:6(5Z,7Z,10Z,13Z,16Z,19Z)-OH(4)/20:2(11Z,14Z)); PA(22:6(5Z,7Z,10Z,13Z,16Z,19Z)-OH(4)/20:3(5Z,8Z,11Z)); PA(22:6(5Z,7Z,10Z,13Z,16Z,19Z)-OH(4)/20:3(8Z,11Z,14Z)); PA(22:6(5Z,7Z,10Z,13Z,16Z,19Z)-OH(4)/20:4(5Z,8Z,11Z,14Z)); PA(22:6(5Z,7Z,10Z,13Z,16Z,19Z)-OH(4)/20:4(8Z,11Z,14Z,17Z)); PA(22:6(5Z,7Z,10Z,13Z,16Z,19Z)-OH(4)/20:5(5Z,8Z,11Z,14Z,17Z)); PA(22:6(5Z,7Z,10Z,13Z,16Z,19Z)-OH(4)/21:0); PA(22:6(5Z,7Z,10Z,13Z,16Z,19Z)-OH(4)/22:0); PA(22:6(5Z,7Z,10Z,13Z,16Z,19Z)-OH(4)/22:1(13Z)); PA(22:6(5Z,7Z,10Z,13Z,16Z,19Z)-OH(4)/22:2(13Z,16Z)); PA(22:6(5Z,7Z,10Z,13Z,16Z,19Z)-OH(4)/22:4(7Z,10Z,13Z,16Z)); PA(22:6(5Z,7Z,10Z,13Z,16Z,19Z)-OH(4)/22:5(4Z,7Z,10Z,13Z,16Z)); PA(22:6(5Z,7Z,10Z,13Z,16Z,19Z)-OH(4)/22:5(7Z,10Z,13Z,16Z,19Z)); PA(22:6(5Z,7Z,10Z,13Z,16Z,19Z)-OH(4)/22:6(4Z,7Z,10Z,13Z,16Z,19Z)); PA(22:6(5Z,7Z,10Z,13Z,16Z,19Z)-OH(4)/24:0); PA(22:6(5Z,7Z,10Z,13Z,16Z,19Z)-OH(4)/24:1(15Z)); PA(22:6(5Z,7Z,10Z,13Z,16Z,19Z)-OH(4)/8:0); PA(22:6(5Z,7Z,10Z,13Z,16Z,19Z)-OH(4)/a-13:0); PA(22:6(5Z,7Z,10Z,13Z,16Z,19Z)-OH(4)/a-15:0); PA(22:6(5Z,7Z,10Z,13Z,16Z,19Z)-OH(4)/a-17:0); PA(22:6(5Z,7Z,10Z,13Z,16Z,19Z)-OH(4)/a-21:0); PA(22:6(5Z,7Z,10Z,13Z,16Z,19Z)-OH(4)/a-25:0); PA(22:6(5Z,7Z,10Z,13Z,16Z,19Z)-OH(4)/i-12:0); PA(22:6(5Z,7Z,10Z,13Z,16Z,19Z)-OH(4)/i-13:0); PA(22:6(5Z,7Z,10Z,13Z,16Z,19Z)-OH(4)/i-14:0); PA(22:6(5Z,7Z,10Z,13Z,16Z,19Z)-OH(4)/i-15:0); PA(22:6(5Z,7Z,10Z,13Z,16Z,19Z)-OH(4)/i-16:0); PA(22:6(5Z,7Z,10Z,13Z,16Z,19Z)-OH(4)/i-17:0); PA(22:6(5Z,7Z,10Z,13Z,16Z,19Z)-OH(4)/i-18:0); PA(22:6(5Z,7Z,10Z,13Z,16Z,19Z)-OH(4)/i-19:0); PA(22:6(5Z,7Z,10Z,13Z,16Z,19Z)-OH(4)/i-20:0); PA(22:6(5Z,7Z,10Z,13Z,16Z,19Z)-OH(4)/i-21:0); PA(22:6(5Z,7Z,10Z,13Z,16Z,19Z)-OH(4)/i-22:0); PA(22:6(5Z,7Z,10Z,13Z,16Z,19Z)-OH(4)/i-24:0); PA(22:6(5Z,7Z,10Z,13Z,16Z,19Z)-OH(4)/P-16:0); PA(22:6(5Z,8E,10Z,13Z,15E,19Z)-2OH(7S, 17S)/10:0); PA(22:6(5Z,8E,10Z,13Z,15E,19Z)-2OH(7S, 17S)/12:0); PA(22:6(5Z,8E,10Z,13Z,15E,19Z)-2OH(7S, 17S)/13:0); PA(22:6(5Z,8E,10Z,13Z,15E,19Z)-2OH(7S, 17S)/14:0); PA(22:6(5Z,8E,10Z,13Z,15E,19Z)-2OH(7S, 17S)/14:1(9Z)); PA(22:6(5Z,8E,10Z,13Z,15E,19Z)-2OH(7S, 17S)/15:0); PA(22:6(5Z,8E,10Z,13Z,15E,19Z)-2OH(7S, 17S)/16:0); PA(22:6(5Z,8E,10Z,13Z,15E,19Z)-2OH(7S, 17S)/16:1(9Z)); PA(22:6(5Z,8E,10Z,13Z,15E,19Z)-2OH(7S, 17S)/17:0); PA(22:6(5Z,8E,10Z,13Z,15E,19Z)-2OH(7S, 17S)/18:0); PA(22:6(5Z,8E,10Z,13Z,15E,19Z)-2OH(7S, 17S)/18:1(11Z)); PA(22:6(5Z,8E,10Z,13Z,15E,19Z)-2OH(7S, 17S)/18:1(9Z)); PA(22:6(5Z,8E,10Z,13Z,15E,19Z)-2OH(7S, 17S)/18:2(9Z,11Z)); PA(22:6(5Z,8E,10Z,13Z,15E,19Z)-2OH(7S, 17S)/18:2(9Z,12Z)); PA(22:6(5Z,8E,10Z,13Z,15E,19Z)-2OH(7S, 17S)/18:3(6Z,9Z,12Z)); PA(22:6(5Z,8E,10Z,13Z,15E,19Z)-2OH(7S, 17S)/18:3(9Z,12Z,15Z)); PA(22:6(5Z,8E,10Z,13Z,15E,19Z)-2OH(7S, 17S)/18:4(6Z,9Z,12Z,15Z)); PA(22:6(5Z,8E,10Z,13Z,15E,19Z)-2OH(7S, 17S)/19:0); PA(22:6(5Z,8E,10Z,13Z,15E,19Z)-2OH(7S, 17S)/19:2(10Z,13Z)); PA(22:6(5Z,8E,10Z,13Z,15E,19Z)-2OH(7S, 17S)/20:0); PA(22:6(5Z,8E,10Z,13Z,15E,19Z)-2OH(7S, 17S)/20:1(11Z)); PA(22:6(5Z,8E,10Z,13Z,15E,19Z)-2OH(7S, 17S)/20:2(11Z,14Z)); PA(22:6(5Z,8E,10Z,13Z,15E,19Z)-2OH(7S, 17S)/20:3(5Z,8Z,11Z)); PA(22:6(5Z,8E,10Z,13Z,15E,19Z)-2OH(7S, 17S)/20:3(8Z,11Z,14Z)); PA(22:6(5Z,8E,10Z,13Z,15E,19Z)-2OH(7S, 17S)/20:4(5Z,8Z,11Z,14Z)); PA(22:6(5Z,8E,10Z,13Z,15E,19Z)-2OH(7S, 17S)/20:4(8Z,11Z,14Z,17Z)); PA(22:6(5Z,8E,10Z,13Z,15E,19Z)-2OH(7S, 17S)/20:5(5Z,8Z,11Z,14Z,17Z)); PA(22:6(5Z,8E,10Z,13Z,15E,19Z)-2OH(7S, 17S)/21:0); PA(22:6(5Z,8E,10Z,13Z,15E,19Z)-2OH(7S, 17S)/22:0); PA(22:6(5Z,8E,10Z,13Z,15E,19Z)-2OH(7S, 17S)/22:1(13Z)); PA(22:6(5Z,8E,10Z,13Z,15E,19Z)-2OH(7S, 17S)/22:2(13Z,16Z)); PA(22:6(5Z,8E,10Z,13Z,15E,19Z)-2OH(7S, 17S)/22:4(7Z,10Z,13Z,16Z)); PA(22:6(5Z,8E,10Z,13Z,15E,19Z)-2OH(7S, 17S)/22:5(4Z,7Z,10Z,13Z,16Z)); PA(22:6(5Z,8E,10Z,13Z,15E,19Z)-2OH(7S, 17S)/22:5(7Z,10Z,13Z,16Z,19Z)); PA(22:6(5Z,8E,10Z,13Z,15E,19Z)-2OH(7S, 17S)/22:6(4Z,7Z,10Z,13Z,16Z,19Z)); PA(22:6(5Z,8E,10Z,13Z,15E,19Z)-2OH(7S, 17S)/24:0); PA(22:6(5Z,8E,10Z,13Z,15E,19Z)-2OH(7S, 17S)/24:1(15Z)); PA(22:6(5Z,8E,10Z,13Z,15E,19Z)-2OH(7S, 17S)/2:0); PA(22:6(5Z,8E,10Z,13Z,15E,19Z)-2OH(7S, 17S)/8:0); PA(22:6(5Z,8E,10Z,13Z,15E,19Z)-2OH(7S, 17S)/a-13:0); PA(22:6(5Z,8E,10Z,13Z,15E,19Z)-2OH(7S, 17S)/a-15:0); PA(22:6(5Z,8E,10Z,13Z,15E,19Z)-2OH(7S, 17S)/a-17:0); PA(22:6(5Z,8E,10Z,13Z,15E,19Z)-2OH(7S, 17S)/a-21:0); PA(22:6(5Z,8E,10Z,13Z,15E,19Z)-2OH(7S, 17S)/a-25:0); PA(22:6(5Z,8E,10Z,13Z,15E,19Z)-2OH(7S, 17S)/i-12:0); PA(22:6(5Z,8E,10Z,13Z,15E,19Z)-2OH(7S, 17S)/i-13:0); PA(22:6(5Z,8E,10Z,13Z,15E,19Z)-2OH(7S, 17S)/i-14:0); PA(22:6(5Z,8E,10Z,13Z,15E,19Z)-2OH(7S, 17S)/i-15:0); PA(22:6(5Z,8E,10Z,13Z,15E,19Z)-2OH(7S, 17S)/i-16:0); PA(22:6(5Z,8E,10Z,13Z,15E,19Z)-2OH(7S, 17S)/i-17:0); PA(22:6(5Z,8E,10Z,13Z,15E,19Z)-2OH(7S, 17S)/i-18:0); PA(22:6(5Z,8E,10Z,13Z,15E,19Z)-2OH(7S, 17S)/i-19:0); PA(22:6(5Z,8E,10Z,13Z,15E,19Z)-2OH(7S, 17S)/i-20:0); PA(22:6(5Z,8E,10Z,13Z,15E,19Z)-2OH(7S, 17S)/i-21:0); PA(22:6(5Z,8E,10Z,13Z,15E,19Z)-2OH(7S, 17S)/i-22:0); PA(22:6(5Z,8E,10Z,13Z,15E,19Z)-2OH(7S, 17S)/i-24:0); PA(22:6(5Z,8E,10Z,13Z,15E,19Z)-2OH(7S, 17S)/P-16:0); PA(24:0/14:0); PA(24:0/14:1(9Z)); PA(24:0/15:0); PA(24:0/16:0); PA(24:0/16:1(9Z)); PA(24:0/18:0); PA(24:0/18:1(11Z)); PA(24:0/18:1(12Z)-2OH(9,10)); PA(24:0/18:1(12Z)-O(9S,10R)); PA(24:0/18:1(9Z)); PA(24:0/18:1(9Z)-O(12,13)); PA(24:0/18:2(10E,12Z)+=O(9)); PA(24:0/18:2(9Z,11E)+=O(13)); PA(24:0/18:2(9Z,12Z)); PA(24:0/18:3(10,12,15)-OH(9)); PA(24:0/18:3(6Z,9Z,12Z)); PA(24:0/18:3(9,11,15)-OH(13)); PA(24:0/18:3(9Z,12Z,15Z)); PA(24:0/18:4(6Z,9Z,12Z,15Z)); PA(24:0/20:0); PA(24:0/20:1(11Z)); PA(24:0/20:2(11Z,14Z)); PA(24:0/20:3(5Z,11Z,14Z)-O(8,9)); PA(24:0/20:3(5Z,8Z,11Z)); PA(24:0/20:3(5Z,8Z,11Z)-O(14R,15S)); PA(24:0/20:3(5Z,8Z,14Z)-O(11S,12R)); PA(24:0/20:3(6,8,11)-OH(5)); PA(24:0/20:3(8Z,11Z,14Z)); PA(24:0/20:3(8Z,11Z,14Z)-2OH(5,6)); PA(24:0/20:3(8Z,11Z,14Z)-O(5,6)); PA(24:0/20:4(5E,8Z,12Z,14Z)-OH(11R)); PA(24:0/20:4(5Z,7E,11Z,14Z)-OH(9)); PA(24:0/20:4(5Z,8Z,10E,14Z)-OH(12S)); PA(24:0/20:4(5Z,8Z,11Z,13E)+=O(15)); PA(24:0/20:4(5Z,8Z,11Z,13E)-OH(15S)); PA(24:0/20:4(5Z,8Z,11Z,14Z)); PA(24:0/20:4(5Z,8Z,11Z,14Z)-OH(16R)); PA(24:0/20:4(5Z,8Z,11Z,14Z)-OH(17)); PA(24:0/20:4(5Z,8Z,11Z,14Z)-OH(18R)); PA(24:0/20:4(5Z,8Z,11Z,14Z)-OH(19S)); PA(24:0/20:4(5Z,8Z,11Z,14Z)-OH(20)); PA(24:0/20:4(6E,8Z,11Z,13E)-2OH(5S,15S)); PA(24:0/20:4(6E,8Z,11Z,14Z)+=O(5)); PA(24:0/20:4(6E,8Z,11Z,14Z)-OH(5S)); PA(24:0/20:4(6Z,8E,10E,14Z)-2OH(5S,12R)); PA(24:0/20:4(7E,9E,11Z,13E)-3OH(5S,6R,15S)); PA(24:0/20:4(8Z,11Z,14Z,17Z)); PA(24:0/20:4(8Z,11Z,14Z,17Z)-2OH(5S,6R)); PA(24:0/20:5(5Z,8Z,10E,14Z,17Z)-OH(12)); PA(24:0/20:5(5Z,8Z,11Z,14Z,16E)-OH(18)); PA(24:0/20:5(5Z,8Z,11Z,14Z,16E)-OH(18R)); PA(24:0/20:5(5Z,8Z,11Z,14Z,17Z)); PA(24:0/20:5(6E,8Z,11Z,14Z,17Z)-OH(5)); PA(24:0/20:5(7Z,9Z,11E,13E,17Z)-3OH(5,6,15)); PA(24:0/22:0); PA(24:0/22:1(13Z)); PA(24:0/22:2(13Z,16Z)); PA(24:0/22:4(7Z,10Z,13Z,16Z)); PA(24:0/22:5(4Z,7Z,10Z,13Z,16Z)); PA(24:0/22:5(4Z,7Z,10Z,13Z,19Z)-O(16,17)); PA(24:0/22:5(7Z,10Z,13Z,16Z,19Z)); PA(24:0/22:6(4Z,7Z,10Z,12E,16Z,19Z)-OH(14)); PA(24:0/22:6(4Z,7Z,10Z,13E,15E,19Z)-OH(17)); PA(24:0/22:6(4Z,7Z,10Z,13Z,16Z,19Z)); PA(24:0/22:6(4Z,7Z,11E,13Z,15E,19Z)-2OH(10S,17)); PA(24:0/22:6(4Z,8Z,10Z,13Z,16Z,19Z)-OH(7)); PA(24:0/22:6(5Z,7Z,10Z,13Z,16Z,19Z)-OH(4)); PA(24:0/22:6(5Z,8E,10Z,13Z,15E,19Z)-2OH(7S, 17S)); PA(24:0/24:0); PA(24:0/24:1(15Z)); PA(24:0/5-iso PGF2VI); PA(24:0/6 keto-PGF1alpha); PA(24:0/LTE4); PA(24:0/PGD1); PA(24:0/PGD2); PA(24:0/PGE1); PA(24:0/PGE2); PA(24:0/PGF1alpha); PA(24:0/PGF2alpha); PA(24:0/PGJ2); PA(24:0/TXB2); PA(24:1(15Z)/14:0); PA(24:1(15Z)/14:1(9Z)); PA(24:1(15Z)/15:0); PA(24:1(15Z)/16:0); PA(24:1(15Z)/16:1(9Z)); PA(24:1(15Z)/18:0); PA(24:1(15Z)/18:1(11Z)); PA(24:1(15Z)/18:1(12Z)-2OH(9,10)); PA(24:1(15Z)/18:1(12Z)-O(9S,10R)); PA(24:1(15Z)/18:1(9Z)); PA(24:1(15Z)/18:1(9Z)-O(12,13)); PA(24:1(15Z)/18:2(10E,12Z)+=O(9)); PA(24:1(15Z)/18:2(9Z,11E)+=O(13)); PA(24:1(15Z)/18:2(9Z,12Z)); PA(24:1(15Z)/18:3(10,12,15)-OH(9)); PA(24:1(15Z)/18:3(6Z,9Z,12Z)); PA(24:1(15Z)/18:3(9,11,15)-OH(13)); PA(24:1(15Z)/18:3(9Z,12Z,15Z)); PA(24:1(15Z)/18:4(6Z,9Z,12Z,15Z)); PA(24:1(15Z)/20:0); PA(24:1(15Z)/20:1(11Z)); PA(24:1(15Z)/20:2(11Z,14Z)); PA(24:1(15Z)/20:3(5Z,11Z,14Z)-O(8,9)); PA(24:1(15Z)/20:3(5Z,8Z,11Z)); PA(24:1(15Z)/20:3(5Z,8Z,11Z)-O(14R,15S)); PA(24:1(15Z)/20:3(5Z,8Z,14Z)-O(11S,12R)); PA(24:1(15Z)/20:3(6,8,11)-OH(5)); PA(24:1(15Z)/20:3(8Z,11Z,14Z)); PA(24:1(15Z)/20:3(8Z,11Z,14Z)-2OH(5,6)); PA(24:1(15Z)/20:3(8Z,11Z,14Z)-O(5,6)); PA(24:1(15Z)/20:4(5E,8Z,12Z,14Z)-OH(11R)); PA(24:1(15Z)/20:4(5Z,7E,11Z,14Z)-OH(9)); PA(24:1(15Z)/20:4(5Z,8Z,10E,14Z)-OH(12S)); PA(24:1(15Z)/20:4(5Z,8Z,11Z,13E)+=O(15)); PA(24:1(15Z)/20:4(5Z,8Z,11Z,13E)-OH(15S)); PA(24:1(15Z)/20:4(5Z,8Z,11Z,14Z)); PA(24:1(15Z)/20:4(5Z,8Z,11Z,14Z)-OH(16R)); PA(24:1(15Z)/20:4(5Z,8Z,11Z,14Z)-OH(17)); PA(24:1(15Z)/20:4(5Z,8Z,11Z,14Z)-OH(18R)); PA(24:1(15Z)/20:4(5Z,8Z,11Z,14Z)-OH(19S)); PA(24:1(15Z)/20:4(5Z,8Z,11Z,14Z)-OH(20)); PA(24:1(15Z)/20:4(6E,8Z,11Z,13E)-2OH(5S,15S)); PA(24:1(15Z)/20:4(6E,8Z,11Z,14Z)+=O(5)); PA(24:1(15Z)/20:4(6E,8Z,11Z,14Z)-OH(5S)); PA(24:1(15Z)/20:4(6Z,8E,10E,14Z)-2OH(5S,12R)); PA(24:1(15Z)/20:4(7E,9E,11Z,13E)-3OH(5S,6R,15S)); PA(24:1(15Z)/20:4(8Z,11Z,14Z,17Z)); PA(24:1(15Z)/20:4(8Z,11Z,14Z,17Z)-2OH(5S,6R)); PA(24:1(15Z)/20:5(5Z,8Z,10E,14Z,17Z)-OH(12)); PA(24:1(15Z)/20:5(5Z,8Z,11Z,14Z,16E)-OH(18)); PA(24:1(15Z)/20:5(5Z,8Z,11Z,14Z,16E)-OH(18R)); PA(24:1(15Z)/20:5(5Z,8Z,11Z,14Z,17Z)); PA(24:1(15Z)/20:5(6E,8Z,11Z,14Z,17Z)-OH(5)); PA(24:1(15Z)/20:5(7Z,9Z,11E,13E,17Z)-3OH(5,6,15)); PA(24:1(15Z)/22:0); PA(24:1(15Z)/22:1(13Z)); PA(24:1(15Z)/22:2(13Z,16Z)); PA(24:1(15Z)/22:4(7Z,10Z,13Z,16Z)); PA(24:1(15Z)/22:5(4Z,7Z,10Z,13Z,16Z)); PA(24:1(15Z)/22:5(4Z,7Z,10Z,13Z,19Z)-O(16,17)); PA(24:1(15Z)/22:5(7Z,10Z,13Z,16Z,19Z)); PA(24:1(15Z)/22:6(4Z,7Z,10Z,12E,16Z,19Z)-OH(14)); PA(24:1(15Z)/22:6(4Z,7Z,10Z,13E,15E,19Z)-OH(17)); PA(24:1(15Z)/22:6(4Z,7Z,10Z,13Z,16Z,19Z)); PA(24:1(15Z)/22:6(4Z,7Z,11E,13Z,15E,19Z)-2OH(10S,17)); PA(24:1(15Z)/22:6(4Z,8Z,10Z,13Z,16Z,19Z)-OH(7)); PA(24:1(15Z)/22:6(5Z,7Z,10Z,13Z,16Z,19Z)-OH(4)); PA(24:1(15Z)/22:6(5Z,8E,10Z,13Z,15E,19Z)-2OH(7S, 17S)); PA(24:1(15Z)/24:0); PA(24:1(15Z)/24:1(15Z)); PA(24:1(15Z)/5-iso PGF2VI); PA(24:1(15Z)/6 keto-PGF1alpha); PA(24:1(15Z)/LTE4); PA(24:1(15Z)/PGD1); PA(24:1(15Z)/PGD2); PA(24:1(15Z)/PGE1); PA(24:1(15Z)/PGE2); PA(24:1(15Z)/PGF1alpha); PA(24:1(15Z)/PGF2alpha); PA(24:1(15Z)/PGJ2); PA(24:1(15Z)/TXB2); PA(2:0/18:1(12Z)-2OH(9,10)); PA(2:0/18:1(12Z)-O(9S,10R)); PA(2:0/18:1(9Z)-O(12,13)); PA(2:0/18:2(10E,12Z)+=O(9)); PA(2:0/18:2(9Z,11E)+=O(13)); PA(2:0/18:3(10,12,15)-OH(9)); PA(2:0/18:3(9,11,15)-OH(13)); PA(2:0/20:3(5Z,11Z,14Z)-O(8,9)); PA(2:0/20:3(5Z,8Z,11Z)-O(14R,15S)); PA(2:0/20:3(5Z,8Z,14Z)-O(11S,12R)); PA(2:0/20:3(6,8,11)-OH(5)); PA(2:0/20:3(8Z,11Z,14Z)-2OH(5,6)); PA(2:0/20:3(8Z,11Z,14Z)-O(5,6)); PA(2:0/20:4(5E,8Z,12Z,14Z)-OH(11R)); PA(2:0/20:4(5Z,7E,11Z,14Z)-OH(9)); PA(2:0/20:4(5Z,8Z,10E,14Z)-OH(12S)); PA(2:0/20:4(5Z,8Z,11Z,13E)+=O(15)); PA(2:0/20:4(5Z,8Z,11Z,13E)-OH(15S)); PA(2:0/20:4(5Z,8Z,11Z,14Z)-OH(16R)); PA(2:0/20:4(5Z,8Z,11Z,14Z)-OH(17)); PA(2:0/20:4(5Z,8Z,11Z,14Z)-OH(18R)); PA(2:0/20:4(5Z,8Z,11Z,14Z)-OH(19S)); PA(2:0/20:4(5Z,8Z,11Z,14Z)-OH(20)); PA(2:0/20:4(6E,8Z,11Z,13E)-2OH(5S,15S)); PA(2:0/20:4(6E,8Z,11Z,14Z)+=O(5)); PA(2:0/20:4(6E,8Z,11Z,14Z)-OH(5S)); PA(2:0/20:4(6Z,8E,10E,14Z)-2OH(5S,12R)); PA(2:0/20:4(7E,9E,11Z,13E)-3OH(5S,6R,15S)); PA(2:0/20:5(5Z,8Z,10E,14Z,17Z)-OH(12)); PA(2:0/20:5(5Z,8Z,11Z,14Z,16E)-OH(18)); PA(2:0/20:5(5Z,8Z,11Z,14Z,16E)-OH(18R)); PA(2:0/20:5(6E,8Z,11Z,14Z,17Z)-OH(5)); PA(2:0/20:5(7Z,9Z,11E,13E,17Z)-3OH(5,6,15)); PA(2:0/22:5(4Z,7Z,10Z,13Z,19Z)-O(16,17)); PA(2:0/22:6(4Z,7Z,10Z,12E,16Z,19Z)-OH(14)); PA(2:0/22:6(4Z,7Z,10Z,13E,15E,19Z)-OH(17)); PA(2:0/22:6(4Z,7Z,11E,13Z,15E,19Z)-2OH(10S,17)); PA(2:0/22:6(4Z,8Z,10Z,13Z,16Z,19Z)-OH(7)); PA(2:0/22:6(5Z,7Z,10Z,13Z,16Z,19Z)-OH(4)); PA(2:0/22:6(5Z,8E,10Z,13Z,15E,19Z)-2OH(7S, 17S)); PA(2:0/5-iso PGF2VI); PA(2:0/6 keto-PGF1alpha); PA(2:0/LTE4); PA(2:0/PGD1); PA(2:0/PGD2); PA(2:0/PGE1); PA(2:0/PGE2); PA(2:0/PGF1alpha); PA(2:0/PGF2alpha); PA(2:0/PGJ2); PA(2:0/TXB2); PA(5-iso PGF2VI/10:0); PA(5-iso PGF2VI/12:0); PA(5-iso PGF2VI/13:0); PA(5-iso PGF2VI/14:0); PA(5-iso PGF2VI/14:1(9Z)); PA(5-iso PGF2VI/15:0); PA(5-iso PGF2VI/16:0); PA(5-iso PGF2VI/17:0); PA(5-iso PGF2VI/18:0); PA(5-iso PGF2VI/18:1(11Z)); PA(5-iso PGF2VI/18:1(9Z)); PA(5-iso PGF2VI/18:2(9Z,11Z)); PA(5-iso PGF2VI/18:2(9Z,12Z)); PA(5-iso PGF2VI/18:3(6Z,9Z,12Z)); PA(5-iso PGF2VI/18:3(9Z,12Z,15Z)); PA(5-iso PGF2VI/18:4(6Z,9Z,12Z,15Z)); PA(5-iso PGF2VI/19:0); PA(5-iso PGF2VI/19:2(10Z,13Z)); PA(5-iso PGF2VI/20:0); PA(5-iso PGF2VI/20:1(11Z)); PA(5-iso PGF2VI/20:2(11Z,14Z)); PA(5-iso PGF2VI/20:3(5Z,8Z,11Z)); PA(5-iso PGF2VI/20:3(8Z,11Z,14Z)); PA(5-iso PGF2VI/20:4(5Z,8Z,11Z,14Z)); PA(5-iso PGF2VI/20:4(8Z,11Z,14Z,17Z)); PA(5-iso PGF2VI/20:5(5Z,8Z,11Z,14Z,17Z)); PA(5-iso PGF2VI/21:0); PA(5-iso PGF2VI/22:0); PA(5-iso PGF2VI/22:1(13Z)); PA(5-iso PGF2VI/22:2(13Z,16Z)); PA(5-iso PGF2VI/22:4(7Z,10Z,13Z,16Z)); PA(5-iso PGF2VI/22:5(4Z,7Z,10Z,13Z,16Z)); PA(5-iso PGF2VI/22:5(7Z,10Z,13Z,16Z,19Z)); PA(5-iso PGF2VI/22:6(4Z,7Z,10Z,13Z,16Z,19Z)); PA(5-iso PGF2VI/24:0); PA(5-iso PGF2VI/24:1(15Z)); PA(5-iso PGF2VI/2:0); PA(5-iso PGF2VI/8:0); PA(5-iso PGF2VI/a-13:0); PA(5-iso PGF2VI/a-15:0); PA(5-iso PGF2VI/a-17:0); PA(5-iso PGF2VI/a-21:0); PA(5-iso PGF2VI/a-25:0); PA(5-iso PGF2VI/i-12:0); PA(5-iso PGF2VI/i-13:0); PA(5-iso PGF2VI/i-14:0); PA(5-iso PGF2VI/i-15:0); PA(5-iso PGF2VI/i-16:0); PA(5-iso PGF2VI/i-17:0); PA(5-iso PGF2VI/i-18:0); PA(5-iso PGF2VI/i-19:0); PA(5-iso PGF2VI/i-20:0); PA(5-iso PGF2VI/i-21:0); PA(5-iso PGF2VI/i-22:0); PA(5-iso PGF2VI/i-24:0); PA(5-iso PGF2VI/P-16:0)

Protein: Probable phospholipid-transporting ATPase IB (gene ATP8A2, UniProt Q9NTI2, HMDBP01247, locus 13q12); also called ATPase class I type 8A member 2, ML-1 (part 20 of 22)